Lactobacillus antri DSM 16041 (Tjmoutinho/Lactobacillus): Citrate cycle (TCA cycle)
Organism: Limosilactobacillus antri DSM 16041
3 reactions and 2 genes.
The model file names no subsystems; reactions are grouped by the subsystem or pathway that their identifiers have in BiGG, VMH, KEGG or MetaCyc, so a group may be only a fragment of its pathway.

1. (S)-malate hydro-lyase (fumarate-forming), EC 4.2.1.2
   L-Malate <=> H2O + Fumarate  (cytosol)
   Genes: 525309_._3_._peg_._798

2. isocitrate hydro-lyase (cis-aconitate-forming), EC 4.2.1.3
   Isocitrate <=> H2O + cis-Aconitate  (cytosol)
   Genes: 525309_._3_._peg_._537

3. citrate hydro-lyase (cis-aconitate-forming), EC 4.2.1.3, 4.2.1.4
   Citrate <=> H2O + cis-Aconitate  (cytosol)
   Genes: 525309_._3_._peg_._537

Genes: 525309_._3_._peg_._798, 525309_._3_._peg_._537